One subsystem of iML1515_duplicated-2 (brsynth/PINN-v2), a genome-scale metabolic model of Escherichia coli str. K-12 substr. MG1655: 16 reactions and 37 genes.
The model file names no subsystems; reactions are grouped by the subsystem or pathway that their identifiers have in BiGG, VMH, KEGG or MetaCyc, so a group may be only a fragment of its pathway.

1. Oxaloacetate decarboxylase, EC 4.1.1.3, 1.1.1.38, 1.1.1.40
   H+ + Oxaloacetate => CO2 + Pyruvate  (cytosol)
   Genes: eda

2. Pyruvate formate lyase, EC 2.3.1.54
   Coenzyme A + Pyruvate => Acetyl-CoA + Formate  (cytosol)
   Genes: (pflA and pflB) or (pflA and tdcE) or (pflD and pflC) or (pflA and pflB and grcA)

3. Phosphotransacetylase, EC 2.3.1.8
   Acetyl-CoA + Phosphate => Acetyl phosphate + Coenzyme A  (cytosol)
   Genes: pta or eutD

4. Phosphotransacetylase, EC 2.3.1.8
   Acetyl phosphate + Coenzyme A => Acetyl-CoA + Phosphate  (cytosol)

5. Acetaldehyde dehydrogenase (acetylating), EC 1.2.1.10
   Acetyl-CoA + H+ + Nicotinamide adenine dinucleotide - reduced => Acetaldehyde + Coenzyme A + Nicotinamide adenine dinucleotide  (cytosol)

6. Acetaldehyde dehydrogenase (acetylating), EC 1.2.1.10
   Acetaldehyde + Coenzyme A + Nicotinamide adenine dinucleotide => Acetyl-CoA + H+ + Nicotinamide adenine dinucleotide - reduced  (cytosol)
   Genes: mhpF or adhE

7. Pyruvate synthase
   Acetyl-CoA + CO2 + 2 Flavodoxin reduced + H+ => Coenzyme A + 2 Flavodoxin semi oxidized + Pyruvate  (cytosol)

8. Pyruvate synthase
   Coenzyme A + 2 Flavodoxin semi oxidized + Pyruvate => Acetyl-CoA + CO2 + 2 Flavodoxin reduced + H+  (cytosol)
   Genes: (ydbK and fldA) or (ydbK and fldB)

9. D-lactate dehydrogenase, EC 1.1.1.28
   H+ + Nicotinamide adenine dinucleotide - reduced + Pyruvate => D-Lactate + Nicotinamide adenine dinucleotide  (cytosol)

10. D-lactate dehydrogenase, EC 1.1.1.28
   D-Lactate + Nicotinamide adenine dinucleotide => H+ + Nicotinamide adenine dinucleotide - reduced + Pyruvate  (cytosol)
   Genes: ldhA

11. Alcohol dehydrogenase (ethanol), EC 1.1.1.1, 1.1.1.71
   Acetaldehyde + H+ + Nicotinamide adenine dinucleotide - reduced => Ethanol + Nicotinamide adenine dinucleotide  (cytosol)

12. Alcohol dehydrogenase (ethanol), EC 1.1.1.71, 1.1.1.1
   Ethanol + Nicotinamide adenine dinucleotide => Acetaldehyde + H+ + Nicotinamide adenine dinucleotide - reduced  (cytosol)
   Genes: adhE or adhP

13. Acetate kinase, EC 2.7.2.1, 2.7.2.15
   Acetyl phosphate + ADP => Acetate + ATP  (cytosol)

14. Acetyl-CoA synthetase, EC 6.2.1.1
   Acetate + ATP + Coenzyme A => Acetyl-CoA + AMP + Diphosphate  (cytosol)
   Genes: acs

15. Acetate kinase, EC 2.7.2.15, 2.7.2.1
   Acetate + ATP => Acetyl phosphate + ADP  (cytosol)
   Genes: ackA or purT or tdcD

16. Formate-hydrogen lyase
   Formate + H+ => CO2 + Hydrogen  (cytosol)
   Genes: (fdhF and hyfI and hyfG and hyfE and hyfB and hyfC and hyfF and hyfJ and hyfH and hyfD and hyfA) or (fdhF and hycD and hycC and hycB and hycF and hycE and hycG) Closed in the default model.

Genes: mhpF, adhE, acs, pflA, pflB, tdcE, pflD, pflC, grcA, pta, eutD, ackA, purT, tdcD, adhP, eda, fdhF, hyfI, hyfG, hyfE, hyfB, hyfC, hyfF, hyfJ, hyfH, hyfD, hyfA, hycD, hycC, hycB, hycF, hycE, hycG, ldhA, ydbK, fldA, fldB

Subsystem: Pyruvate metabolism